One subsystem of AGORA2 Escherichia coli O104 H4 str C227 11, a genome-scale metabolic model of Escherichia coli O104 H4 str C227 11, version 2.01: 4 reactions and 8 genes.

1. Diphosphomevalonate Decarboxylase, Cytosol
   (R)-5-Diphosphomevalonate + ATP -> ADP + CO2 + Isopentenyl diphosphate + phosphate  (cytosol)
   Genes: WP_000137662.1

2. Isopentenyl-Diphosphate D-Isomerase, EC 5.3.3.2
   Isopentenyl diphosphate <-> Dimethylallyl diphosphate  (cytosol)
   Genes: WP_001387337.1 or WP_001192813.1 or C22711_RS23255 or C22711_RS28785

3. (2E,6E)-farnesyl-diphosphate diphosphate-lyase(alpha-farnesene-forming)
   Farnesyl diphosphate <-> alpha-Farnesene + Diphosphate  (cytosol)
   Genes: C22711_RS01525 or WP_000918470.1

4. Mevalonate Kinase (ATP) Cytosol
   ATP + (R)-mevalonate -> (R)-5-phosphonatomevalonate(3-) + ADP + H+  (cytosol)
   Genes: C22711_RS01210

Subsystem: Squalene and cholesterol synthesis